One subsystem of output_orthofinder_from_ec042 (PaulineGHG/aucomana), a genome-scale metabolic model of an organism or community that the file does not name: 10 reactions and 15 genes.

reaction | equation | compartment | EC | gene rule | PMID
fructose-bisphosphate aldolase class 2 | β-D-fructose 1,6-bisphosphate <=> glycerone phosphate + D-glyceraldehyde 3-phosphate | cytosol | - | (SF2910) or (SF2159) | -
triosephosphate isomerase | D-glyceraldehyde 3-phosphate <=> glycerone phosphate | cytosol | - | SF3997 | -
transketolase 2 | D-sedoheptulose 7-phosphate + D-glyceraldehyde 3-phosphate <=> D-ribose 5-phosphate + D-xylulose 5-phosphate | cytosol | - | (SF2507) or (SF2925) | -
ribose 5-phosphate isomerase A | D-ribose 5-phosphate <=> D-ribulose 5-phosphate | cytosol | - | SF2899 | -
ribulose-phosphate 3-epimerase | D-ribulose 5-phosphate <=> D-xylulose 5-phosphate | cytosol | - | SF3404 | -
transketolase 2 | D-erythrose 4-phosphate + D-xylulose 5-phosphate <=> β-D-fructofuranose 6-phosphate + D-glyceraldehyde 3-phosphate | cytosol | - | (SF2507) or (SF2925) | -
transaldolase A | D-sedoheptulose 7-phosphate + D-glyceraldehyde 3-phosphate <=> β-D-fructofuranose 6-phosphate + D-erythrose 4-phosphate | cytosol | - | (SF2506) or (SF0009) | -
glyceraldehyde-3-phosphate dehydrogenase C | D-glyceraldehyde 3-phosphate + phosphate + NAD+ <=> H+ + 3-phospho-D-glyceroyl phosphate + NADH | cytosol | - | (SF1795) or (SF1444) | -
phosphoglycerate kinase | 3-phospho-D-glycerate + ATP <=> 3-phospho-D-glyceroyl phosphate + ADP | cytosol | - | SF2911 | -
fructose-1,6-bisphosphatase class II | β-D-fructose 1,6-bisphosphate + H2O => phosphate + β-D-fructofuranose 6-phosphate | cytosol | - | (SF2920) or (SF4258) or (SF4003) | -

Subsystem: formaldehyde assimilation III (dihydroxyacetone cycle)